One subsystem of EMBL GEMs Paludibacter propionicigenes WB4, a genome-scale metabolic model of Paludibacter propionicigenes WB4: 3 reactions and 3 genes.
The model file names no subsystems; reactions are grouped by the subsystem or pathway that their identifiers have in BiGG, VMH, KEGG or MetaCyc, so a group may be only a fragment of its pathway.

- L-2-Amino-3-oxobutanoate + CoA => Acetyl-CoA + Glycine in the cytosol. Glycine C acetyltransferase  irreversible (EC 2.3.1.37), encoded by WP_041620564.1.
- L-Allo-threonine => Acetaldehyde + Glycine in the cytosol. L-allo-Threonine Aldolase (EC 4.1.2.5), encoded by WP_013444014.1 or WP_013444115.1.
- L-Threonine => Acetaldehyde + Glycine in the cytosol. Threonine aldolase (EC 4.1.2.5), encoded by WP_013444014.1 or WP_013444115.1.

Genes: WP_041620564.1, WP_013444014.1, WP_013444115.1

Subsystem: Glycine, serine, alanine, and threonine metabolism